# Homologous recombination - Clostridium pasteurianum BC1
KEGG pathway cpas03440
Organism: Clostridium pasteurianum BC1 (Prokaryotes > Bacteria > Clostridia > Clostridium)
The steps and any description are KEGG's general ones. This genome's genes are matched to them by orthology.
Class: Genetic Information Processing > Replication and repair

Genes:
- Clopa_2989: single-stranded-DNA-specific exonuclease RecJ [K07462; EC 3.1.-.-]
- Clopa_0329: single stranded DNA-binding protein [K03111]
- Clopa_1412: single stranded DNA-binding protein [K03111]
- Clopa_3153: single stranded DNA-binding protein [K03111]
- Clopa_3215: single stranded DNA-binding protein [K03111]
- Clopa_3392: single stranded DNA-binding protein [K03111]
- Clopa_4304: single stranded DNA-binding protein [K03111]
- Clopa_4892: single stranded DNA-binding protein [K03111]
- Clopa_0004: recF protein [K03629]
- Clopa_2209: DNA repair protein RecO [K03584]
- Clopa_0105: recombination protein RecR [K06187]
- Clopa_2604: protein RecA [K03553]
- Clopa_2063: DNA polymerase I [K02335; EC 2.7.7.7]
- Clopa_2320: Holliday junction DNA helicase, RuvA subunit [K03550]
- Clopa_2321: Holliday junction DNA helicase, RuvB subunit [K03551; EC 5.6.2.4]
- Clopa_2463: ATP-dependent DNA helicase RecG [K03655; EC 5.6.2.4]
- Clopa_4364: helicase, putative, RecD/TraA family [K03581; EC 3.1.11.5]
- Clopa_3575: DNA-directed DNA polymerase III PolC [K02337; EC 2.7.7.7]
- Clopa_4765: DNA polymerase III, alpha chain [K03763; EC 2.7.7.7]
- Clopa_0002: DNA polymerase III, beta subunit [K02338; EC 2.7.7.7]
- Clopa_0103: DNA polymerase III, subunit gamma/tau [K02343; EC 2.7.7.7]
- Clopa_2184: DNA polymerase III, delta subunit [K02340; EC 2.7.7.7]
- Clopa_0191: DNA polymerase III, gamma/tau subunit [K02341; EC 2.7.7.7]
- Clopa_2448: primosomal protein N'' [K04066; EC 5.6.2.4]
